Alternate Carbon Metabolism in an organism or community that the file does not name
Subsystem of bin33.mdl (vicru93/Community-scale-metabolic-modelling-in-AD), a genome-scale metabolic model of an organism or community that the file does not name. It holds 9 reactions and 18 genes.
The model file names no subsystems; reactions are grouped by the subsystem or pathway that their identifiers have in BiGG, VMH, KEGG or MetaCyc, so a group may be only a fragment of its pathway.

1. Lactose galactohydrolase, EC 3.2.1.23, 3.2.1.108
   H2O + LACT <-> D-Glucose + Galactose  (cytosol)
   Genes: bin33.fa_assembly.RAST.CDS.1021 and bin33.fa_assembly.RAST.CDS.48 and bin33.fa_assembly.RAST.CDS.48_mRNA and bin33.fa_assembly.RAST.CDS.1021_mRNA and bin33.fa_assembly.RAST.CDS.1002 and bin33.fa_assembly.RAST.CDS.1002_mRNA

2. Maltodextrin glucosidase (maltotetraose)
   H2O + Maltotetraose <-> D-Glucose + Amylotriose  (cytosol)
   Genes: bin33.fa_assembly.RAST.CDS.466 and bin33.fa_assembly.RAST.CDS.466_mRNA

3. Maltodextrin glucosidase (maltoheptaose)
   H2O + Maltoheptaose <-> D-Glucose + Maltohexaose  (cytosol)
   Genes: bin33.fa_assembly.RAST.CDS.466 and bin33.fa_assembly.RAST.CDS.466_mRNA

4. Amylomaltase (maltohexaose), EC 2.4.1.25
   Maltose + Maltohexaose <-> D-Glucose + Maltoheptaose  (cytosol)
   Genes: bin33.fa_assembly.RAST.CDS.1191_mRNA and bin33.fa_assembly.RAST.CDS.247 and bin33.fa_assembly.RAST.CDS.1191

5. D-mannose-6-phosphate aldose-ketose-isomerase, EC 5.3.1.8
   D-mannose-6-phosphate <-> D-fructose-6-phosphate  (cytosol)
   Genes: bin33.fa_assembly.RAST.CDS.2179 and bin33.fa_assembly.RAST.CDS.2304_mRNA and bin33.fa_assembly.RAST.CDS.2179_mRNA and bin33.fa_assembly.RAST.CDS.2304

6. Glycolate oxidase
   Glycolate + Ubiquinone-8 -> Glyoxalate + Ubiquinol-8  (cytosol)
   Genes: bin33.fa_assembly.RAST.CDS.394

7. Glycerone phosphate phosphohydrolase (alkaline optimum), EC 3.1.3.2, 3.1.3.1
   H2O + Glycerone-phosphate -> Phosphate + Glycerone  (cytosol)
   Genes: bin33.fa_assembly.RAST.CDS.924 and bin33.fa_assembly.RAST.CDS.924_mRNA

8. Glycolate oxidase
   Glycolate + Menaquinone 8 -> Glyoxalate + Menaquinol 8  (cytosol)
   Genes: bin33.fa_assembly.RAST.CDS.394

9. Glycolate oxidase
   Glycolate + 2-Demethylmenaquinone 8 -> Glyoxalate + 2-Demethylmenaquinol 8  (cytosol)
   Genes: bin33.fa_assembly.RAST.CDS.394

Genes: bin33.fa_assembly.RAST.CDS.1021, bin33.fa_assembly.RAST.CDS.48, bin33.fa_assembly.RAST.CDS.48_mRNA, bin33.fa_assembly.RAST.CDS.1021_mRNA, bin33.fa_assembly.RAST.CDS.1002, bin33.fa_assembly.RAST.CDS.1002_mRNA, bin33.fa_assembly.RAST.CDS.466, bin33.fa_assembly.RAST.CDS.466_mRNA, bin33.fa_assembly.RAST.CDS.2179, bin33.fa_assembly.RAST.CDS.2304_mRNA, bin33.fa_assembly.RAST.CDS.2179_mRNA, bin33.fa_assembly.RAST.CDS.2304, bin33.fa_assembly.RAST.CDS.394, bin33.fa_assembly.RAST.CDS.924, bin33.fa_assembly.RAST.CDS.924_mRNA, bin33.fa_assembly.RAST.CDS.1191_mRNA, bin33.fa_assembly.RAST.CDS.247, bin33.fa_assembly.RAST.CDS.1191